AGORA2 Escherichia coli KTE23: Pyrimidine catabolism
Organism: Escherichia coli KTE23
16 reactions and 20 genes.

reaction | equation | compartment | EC | gene rule | PMID
2DOHMC5DPT: ATP:2-deoxy-5-hydroxymethylcytidine-5-diphosphate phosphotransferase | 2-Deoxy-5-hydroxymethylcytidine-5-diphosphate + ATP <=> 2-Deoxy-5-hydroxymethylcytidine-5-triphosphate + ADP | cytosol | - | WP_000963841.1 | -
CSND: Cytosine Deaminase | cytosine + H2O + H+ => Ammonium + uracil | cytosol | 3.5.4.1 | WEE_RS18625 or WP_001295811.1 | -
PYNP2r: Pyrimidine-Nucleoside Phosphorylase (Uracil) | phosphate + Uridine <=> alpha-D-Ribose 1-phosphate + uracil | cytosol | 2.4.2.2, 2.4.2.3 | WEE_RS01415 or WP_000045178.1 | -
DCTPAH: dCTP aminohydrolase (dUMP-forming) | dCTP + 2 H2O => dUMP + Ammonium + Diphosphate | cytosol | - | WP_000553553.1 or WEE_RS10130 | -
NTD1: 5-Nucleotidase (dUMP) | dUMP + H2O => Deoxyuridine + phosphate | cytosol | 3.1.3.5, 3.1.3.89 | (WEE_RS18030 or WEE_RS00825) or WEE_RS07190 | -
DHPM1: Dihydropyrimidinase (5, 6-Dihydrouracil) | 5,6-dihydrouracil + H2O => N-carbamoyl-beta-alaninate + H+ | cytosol | 3.5.2.2 | WP_001525573.1 or WEE_RS21770 | -
DHPM2: Dihydropyrimidinase (Dihydrothymine) | 5,6-dihydrothymine + H2O => 3-Ureidoisobutyrate + H+ | cytosol | 3.5.2.2 | WP_001525573.1 or WEE_RS21770 | -
DUTPDP: DUTP Diphosphatase | dUTP + H2O => dUMP + H+ + Diphosphate | cytosol | 3.6.1.-, 3.6.1.23, 3.6.1.9 | (WEE_RS02580 or WP_000976070.1) or (WP_001305111.1 or WP_000892317.1 or WEE_RS05395) | -
MCSNAH1r: 5-Methylcytosine aminohydrolase | 5-Methylcytosine + H2O + H+ => Ammonium + Thymine | cytosol | 3.5.4.1 | WP_001295811.1 or WEE_RS18625 | -
TMDPP: Thymidine Phosphorylase | phosphate + Thymidine <=> 2-Deoxy-D-ribose 1-phosphate + Thymine | cytosol | 2.4.2.2, 2.4.2.4 | WEE_RS20640 or WP_000477822.1 | -
NTD2: 5-Nucleotidase (UMP) | H2O + UMP => phosphate + Uridine | cytosol | 3.1.3.5 | WEE_RS00825 or WEE_RS18030 | -
NTD3: 5-Nucleotidase (dCMP) | dCMP + H2O => Deoxycytidine + phosphate | cytosol | 3.1.3.5, 3.1.3.89 | WEE_RS18030 or WEE_RS00825 | -
DCYTD: Deoxycytidine Deaminase | Deoxycytidine + H2O + H+ => Deoxyuridine + Ammonium | cytosol | 3.5.4.5 | (WP_000553553.1 or WEE_RS10130) or WEE_RS17785 | -
NTD4: 5-Nucleotidase (CMP) | CMP + H2O => Cytidine + phosphate | cytosol | 3.1.3.5, 3.1.3.91 | WEE_RS00825 or WEE_RS18030 | -
CYTD: Cytidine Deaminase | Cytidine + H2O + H+ => Ammonium + Uridine | cytosol | 3.5.4.5 | (WEE_RS10130 or WP_000553553.1) or WEE_RS17785 | -
NTD5: 5-Nucleotidase (dTMP) | dTMP + H2O => phosphate + Thymidine | cytosol | 3.1.3.35, 3.1.3.5, 3.1.3.89 | WEE_RS00825 or WEE_RS18030 | -

Genes: WP_000963841.1, WEE_RS18625, WP_001295811.1, WEE_RS10130, WP_000553553.1, WEE_RS17785, WP_001525573.1, WEE_RS21770, WEE_RS02580, WP_000976070.1, WP_001305111.1, WP_000892317.1, WEE_RS05395, WEE_RS18030, WEE_RS00825, WEE_RS07190, WEE_RS01415, WP_000045178.1, WEE_RS20640, WP_000477822.1